Ubiquinone and other terpenoid-quinone biosynthesis in Ligilactobacillus aviarius subsp. aviarius DSM 20655
Subsystem of Lactobacillus aviarius subsp. aviarius DSM 20655 (Tjmoutinho/Lactobacillus), a genome-scale metabolic model of Ligilactobacillus aviarius subsp. aviarius DSM 20655. It holds 7 reactions and 1 gene.
The model file names no subsystems; reactions are grouped by the subsystem or pathway that their identifiers have in BiGG, VMH, KEGG or MetaCyc, so a group may be only a fragment of its pathway.

reaction | equation | compartment | EC | gene rule | PMID
L-Tyrosine:2-oxoglutarate aminotransferase | 2-Oxoglutarate + L-Tyrosine ⇌ L-Glutamate + p-hydroxyphenylpyruvate | cytosol | 2.6.1.1, 2.6.1.5, 2.6.1.57 | 1423821_._4_._peg_._824 | -
all-trans-octaprenyl-diphosphate:4-hydroxybenzoate 3-octaprenyltransferase | 4-Hydroxybenzoate + Farnesylfarnesylgeraniol → PPi + H+ + 3-Octaprenyl-4-hydroxybenzoate | cytosol | 2.5.1.-, 2.5.1.39 | - | -
3-octaprenyl-4-hydroxybenzoate carboxy-lyase | H+ + 3-Octaprenyl-4-hydroxybenzoate → CO2 + 2-Octaprenylphenol | cytosol | 4.1.1.- | - | -
S-adenosyl-L-methionine:3-(all-trans-octaprenyl)benzene-1,2-diol 2-O-methyltransferase | S-Adenosyl-L-methionine + 2-Octaprenyl-6-hydroxyphenol → S-Adenosyl-homocysteine + H+ + 2-Octaprenyl-6-methoxyphenol | cytosol | 2.1.1.222 | - | -
rxn03397_c | S-Adenosyl-L-methionine + 2-Octaprenyl-6-methoxy-1,4-benzoquinone → S-Adenosyl-homocysteine + H+ + 2-Octaprenyl-3-methyl-6-methoxy-1,4-benzoquinone | cytosol | 2.1.1.201 | - | -
2-Octaprenyl-3-methyl-6-methoxy-1,4-benzoquinone ,NADPH2:oxygen oxidoreductase | NADPH + O2 + H+ + 2-Octaprenyl-3-methyl-6-methoxy-1,4-benzoquinone → H2O + NADP + 2-Octaprenyl-3-methyl-5-hydroxy-6-methoxy-1,4-benzoquinone | cytosol | 1.14.13.- | - | -
3-demethylubiquinone-9 3-o-methyltransferase | S-Adenosyl-L-methionine + 2-Octaprenyl-3-methyl-5-hydroxy-6-methoxy-1,4-benzoquinone → S-Adenosyl-homocysteine + H+ + Ubiquinone-8 | cytosol | 2.1.1.64 | - | -